# Microbial metabolism in diverse environments - Beijerinckiaceae bacterium MG08
KEGG pathway bbai01120
Organism: Beijerinckiaceae bacterium MG08 (Prokaryotes > Bacteria > Alphaproteobacteria > unclassified Beijerinckiaceae)
Genes are placed on KEGG's reference pathway by orthology. The organism may not use every step.
Only part of this genome's gene assignments is listed here.
Class: Pathway map

## Pentose phosphate pathway, oxidative phase, glucose-6P => ribulose-5P (module M00006, complete in this genome)
(1) beta-D-Glucose 6-phosphate <=> D-Glucono-1,5-lactone 6-phosphate. beta-D-Glucose 6-phosphate + NADP+ <=> D-Glucono-1,5-lactone 6-phosphate + NADPH + H+ (R02736, EC 1.1.1.363, 1.1.1.49). Catalysed by glucose-6-phosphate 1-dehydrogenase: zwf (CU048_03180), zwf (CU048_03265). Alternatively: beta-D-Glucose 6-phosphate + NAD+ <=> D-Glucono-1,5-lactone 6-phosphate + NADH + H+ (R10907, EC 1.1.1.363). Catalysed by glucose-6-phosphate 1-dehydrogenase: zwf.
(2) D-Glucono-1,5-lactone 6-phosphate <=> 6-Phospho-D-gluconate. D-Glucono-1,5-lactone 6-phosphate + H2O <=> 6-Phospho-D-gluconate (R02035, EC 3.1.1.31). Catalysed by 6-phosphogluconolactonase: pgl (CU048_10140).
(3) 6-Phospho-D-gluconate <=> D-Ribulose 5-phosphate. 6-Phospho-D-gluconate + NADP+ <=> D-Ribulose 5-phosphate + CO2 + NADPH + H+ (R01528, EC 1.1.1.44). Catalysed by 6-phosphogluconate dehydrogenase: gnd (CU048_03270), gnd (CU048_10145). Alternatively: 6-Phospho-D-gluconate + NAD+ <=> D-Ribulose 5-phosphate + CO2 + NADH + H+ (R10221, EC 1.1.1.343). Catalysed by 6-phosphogluconate dehydrogenase: gnd.

## Assimilatory nitrate reduction, nitrate => ammonia (module M00531, complete in this genome)
(1) Nitrate <=> Nitrite. Nitrite + Acceptor + H2O <=> Nitrate + Reduced acceptor (R00798, EC 1.7.99.-). Catalysed by assimilatory nitrate reductase catalytic subunit: CU048_10890.
(2) Nitrite <=> Ammonia. Ammonia + 2 H2O + 6 Oxidized ferredoxin <=> Nitrite + 6 Reduced ferredoxin + 6 H+ (R00790, EC 1.7.7.1). Catalysed by ferredoxin-nitrite reductase: nirA (CU048_10900). Alternatively: Ammonia + 3 NAD+ + 2 H2O <=> Nitrite + 3 NADH + 3 H+ (R00787, EC 1.7.1.4). Catalysed by nitrite reductase [NAD(P)H] large subunit: CU048_10905. Alternatively: Ammonia + 3 NADP+ + 2 H2O <=> Nitrite + 3 NADPH + 3 H+ (R00789, EC 1.7.1.4). Catalysed by nitrite reductase [NAD(P)H] large subunit: CU048_10905.

## Pentose phosphate pathway, non-oxidative phase, fructose-6P => ribose-5P (module M00007, complete in this genome)
(1) D-Fructose 6-phosphate + D-Glyceraldehyde 3-phosphate <=> D-Erythrose 4-phosphate + D-Xylulose 5-phosphate (R01067, EC 2.2.1.1). Catalysed by transketolase: tkt (CU048_10005).
(2) D-Erythrose 4-phosphate + D-Fructose 6-phosphate <=> Sedoheptulose 7-phosphate + D-Glyceraldehyde 3-phosphate. Sedoheptulose 7-phosphate + D-Glyceraldehyde 3-phosphate <=> D-Erythrose 4-phosphate + D-Fructose 6-phosphate (R08575, EC 2.2.1.2). Catalysed by transaldolase: tal (CU048_13270).
(3) Sedoheptulose 7-phosphate + D-Glyceraldehyde 3-phosphate <=> D-Ribose 5-phosphate + D-Xylulose 5-phosphate (R01641, EC 2.2.1.1). Catalysed by transketolase: tkt.
(4) D-Xylulose 5-phosphate <=> D-Ribulose 5-phosphate. Reaction R01529.
(5) D-Ribulose 5-phosphate <=> D-Ribose 5-phosphate. Reaction R01056.

## CAM (Crassulacean acid metabolism), dark (module M00168, complete in this genome)
(1) Phosphoenolpyruvate + CO2 <=> Oxaloacetate. Orthophosphate + Oxaloacetate <=> H2O + Phosphoenolpyruvate + CO2 (R00345, EC 4.1.1.31). Catalysed by phosphoenolpyruvate carboxylase: CU048_02615.
(2) Oxaloacetate <=> (S)-Malate. (S)-Malate + NAD+ <=> Oxaloacetate + NADH + H+ (R00342, EC 1.1.1.37). Catalysed by malate dehydrogenase: mdh (CU048_13060).

## Reductive citrate cycle (Arnon-Buchanan cycle) (module M00173, partly present)
(1) Acetyl-CoA <=> Pyruvate. Reaction R01196 or R10866.
(2) Pyruvate <=> Phosphoenolpyruvate. ATP + Pyruvate + Orthophosphate <=> AMP + Phosphoenolpyruvate + Diphosphate (R00206, EC 2.7.9.1). Catalysed by pyruvate, orthophosphate dikinase: CU048_03980.
(3) Phosphoenolpyruvate <=> Oxaloacetate. Reaction R00345 (CU048_02615), as in step 1 of module M00168.
  Alternative to steps 2-3: Pyruvate <=> Oxaloacetate. ATP + Pyruvate + HCO3- <=> ADP + Orthophosphate + Oxaloacetate (R00344, EC 6.4.1.1). Catalysed by pyruvate carboxylase: pyc (CU048_07710).
(4) Oxaloacetate <=> (S)-Malate. Reaction R00342 (mdh), as in step 2 of module M00168.
(5) (S)-Malate <=> Fumarate. (S)-Malate <=> Fumarate + H2O (R01082, EC 4.2.1.2). Catalysed by fumarate hydratase, class II: fumC (CU048_11615).
(6) Fumarate <=> Succinate. Quinone + Succinate <=> Hydroquinone + Fumarate (R02164, EC 1.3.5.1). Catalysed by succinate dehydrogenase cytochrome b subunit: sdhC (CU048_03645); succinate dehydrogenase membrane anchor subunit: sdhD (CU048_03650).
(7) Succinate <=> Succinyl-CoA. ATP + Succinate + CoA <=> ADP + Orthophosphate + Succinyl-CoA (R00405, EC 6.2.1.5). Catalysed by succinyl-CoA synthetase alpha subunit: CU048_13070.
(8) Succinyl-CoA <=> 2-Oxoglutarate. Reaction R01197.
(9) 2-Oxoglutarate <=> Isocitrate. Isocitrate + NADP+ <=> 2-Oxoglutarate + CO2 + NADPH + H+ (R00267, EC 1.1.1.42). Catalysed by isocitrate dehydrogenase: CU048_00520.
(10) Isocitrate <=> cis-Aconitate. Isocitrate <=> cis-Aconitate + H2O (R01900, EC 4.2.1.3). Catalysed by aconitate hydratase A / 2-methylisocitrate dehydratase: acnA (CU048_05210).
(11) cis-Aconitate <=> Citrate. Citrate <=> cis-Aconitate + H2O (R01325, EC 4.2.1.3). Catalysed by aconitate hydratase A / 2-methylisocitrate dehydratase: acnA.
(12) Citrate <=> (3S)-Citryl-CoA. Reaction R01322.
(13) (3S)-Citryl-CoA <=> Oxaloacetate + Acetyl-CoA. Reaction R00354.

## Further reactions
  Acetyl-CoA <=> Malonyl-CoA. ATP + Acetyl-CoA + HCO3- <=> ADP + Orthophosphate + Malonyl-CoA (R00742, EC 6.4.1.2). Catalysed by acetyl-CoA carboxylase, biotin carboxylase subunit: accC (CU048_02285); acetyl-CoA carboxylase biotin carboxyl carrier protein: accB (CU048_02280).
  3-Hydroxypropionyl-CoA <=> Propenoyl-CoA. 3-Hydroxypropionyl-CoA <=> Propenoyl-CoA + H2O (R03045, EC 4.2.1.17). Catalysed by 3-hydroxyacyl-CoA dehydrogenase / enoyl-CoA hydratase / 3-hydroxybutyryl-CoA epimerase: CU048_01095; 3-hydroxyacyl-CoA dehydrogenase / enoyl-CoA hydratase / 3-hydroxybutyryl-CoA epimerase / enoyl-CoA isomerase: CU048_05445.
  Propanoyl-CoA <=> (S)-Methylmalonyl-CoA. ATP + Propanoyl-CoA + HCO3- <=> ADP + Orthophosphate + (S)-Methylmalonyl-CoA (R01859, EC 6.4.1.3). Catalysed by propionyl-CoA carboxylase alpha subunit: CU048_03595; propionyl-CoA carboxylase beta subunit: CU048_03585.
  (S)-Methylmalonyl-CoA <=> (R)-Methylmalonyl-CoA. (R)-Methylmalonyl-CoA <=> (S)-Methylmalonyl-CoA (R02765, EC 5.1.99.1). Catalysed by methylmalonyl-CoA/ethylmalonyl-CoA epimerase: mce (CU048_12880).
  L-Malyl-CoA <=> Acetyl-CoA + Glyoxylate (R00473, EC 4.1.3.24). Catalysed by malyl-CoA/(S)-citramalyl-CoA lyase: CU048_08565.
  Propanoyl-CoA <=> L-erythro-3-Methylmalyl-CoA. Propanoyl-CoA + Glyoxylate <=> L-erythro-3-Methylmalyl-CoA (R00934, EC 4.1.3.24). Catalysed by malyl-CoA/(S)-citramalyl-CoA lyase: CU048_08565.
  (3S)-Citramalyl-CoA <=> Acetyl-CoA + Pyruvate (R00237, EC 4.1.3.25). Catalysed by malyl-CoA/(S)-citramalyl-CoA lyase: CU048_08565.
  Crotonoyl-CoA <=> (S)-3-Hydroxybutanoyl-CoA. (S)-3-Hydroxybutanoyl-CoA <=> Crotonoyl-CoA + H2O (R03026, EC 4.2.1.17). Catalysed by 3-hydroxyacyl-CoA dehydrogenase / enoyl-CoA hydratase / 3-hydroxybutyryl-CoA epimerase: CU048_01095; 3-hydroxyacyl-CoA dehydrogenase / enoyl-CoA hydratase / 3-hydroxybutyryl-CoA epimerase / enoyl-CoA isomerase: CU048_05445.
  (S)-3-Hydroxybutanoyl-CoA <=> Acetoacetyl-CoA. (S)-3-Hydroxybutanoyl-CoA + NAD+ <=> Acetoacetyl-CoA + NADH + H+ (R01975, EC 1.1.1.35). Catalysed by 3-hydroxyacyl-CoA dehydrogenase / enoyl-CoA hydratase / 3-hydroxybutyryl-CoA epimerase: CU048_01095; 3-hydroxyacyl-CoA dehydrogenase / enoyl-CoA hydratase / 3-hydroxybutyryl-CoA epimerase / enoyl-CoA isomerase: CU048_05445.
  (2S)-Ethylmalonyl-CoA <=> (2R)-Ethylmalonyl-CoA (R09979, EC 5.1.99.1). Catalysed by methylmalonyl-CoA/ethylmalonyl-CoA epimerase: mce.
  Oxaloacetate + Acetyl-CoA <=> Citrate. Citrate + CoA <=> Acetyl-CoA + H2O + Oxaloacetate (R00351, EC 2.3.3.1). Catalysed by citrate synthase: gltA (CU048_04030).
  Isocitrate <=> Oxalosuccinate. Isocitrate + NADP+ <=> Oxalosuccinate + NADPH + H+ (R01899, EC 1.1.1.42). Catalysed by isocitrate dehydrogenase: CU048_00520.
  Oxalosuccinate <=> 2-Oxoglutarate. Oxalosuccinate <=> 2-Oxoglutarate + CO2 (R00268, EC 1.1.1.42). Catalysed by isocitrate dehydrogenase: CU048_00520.
  2-Oxoglutarate <=> L-Glutamate. L-Glutamate + NADP+ + H2O <=> 2-Oxoglutarate + Ammonia + NADPH + H+ (R00248, EC 1.4.1.13). Catalysed by glutamate synthase (NADPH) large chain: CU048_09330; glutamate synthase (NADPH) small chain: gltD (CU048_09335).
  3-Phospho-D-glycerate <=> 3-Phospho-D-glyceroyl phosphate. ATP + 3-Phospho-D-glycerate <=> ADP + 3-Phospho-D-glyceroyl phosphate (R01512, EC 2.7.2.3). Catalysed by phosphoglycerate kinase: pgk (CU048_09995).
  3-Phospho-D-glyceroyl phosphate <=> D-Glyceraldehyde 3-phosphate. D-Glyceraldehyde 3-phosphate + Orthophosphate + NAD+ <=> 3-Phospho-D-glyceroyl phosphate + NADH + H+ (R01061, EC 1.2.1.12). Catalysed by glyceraldehyde 3-phosphate dehydrogenase (phosphorylating): gap (CU048_10000).
  Glycine <=> L-Serine. 5,10-Methylenetetrahydrofolate + Glycine + H2O <=> Tetrahydrofolate + L-Serine (R00945, EC 2.1.2.1). Catalysed by glycine hydroxymethyltransferase: glyA (CU048_03840).
  5-Carboxy-2-pentenoyl-CoA <=> (3S)-3-Hydroxyadipyl-CoA. 5-Carboxy-2-pentenoyl-CoA + H2O <=> (3S)-3-Hydroxyadipyl-CoA (R06942, EC 4.2.1.17). Catalysed by 3-hydroxyacyl-CoA dehydrogenase / enoyl-CoA hydratase / 3-hydroxybutyryl-CoA epimerase: CU048_01095; 3-hydroxyacyl-CoA dehydrogenase / enoyl-CoA hydratase / 3-hydroxybutyryl-CoA epimerase / enoyl-CoA isomerase: CU048_05445.
  (3S)-3-Hydroxyadipyl-CoA <=> 3-Oxoadipyl-CoA. (3S)-3-Hydroxyadipyl-CoA + NAD+ <=> 3-Oxoadipyl-CoA + NADH + H+ (R06941, EC 1.1.1.35). Catalysed by 3-hydroxyacyl-CoA dehydrogenase / enoyl-CoA hydratase / 3-hydroxybutyryl-CoA epimerase: CU048_01095; 3-hydroxyacyl-CoA dehydrogenase / enoyl-CoA hydratase / 3-hydroxybutyryl-CoA epimerase / enoyl-CoA isomerase: CU048_05445.
  Formylmethanofuran <=> 5-Formyl-5,6,7,8-tetrahydromethanopterin. Formylmethanofuran + 5,6,7,8-Tetrahydromethanopterin <=> Methanofuran + 5-Formyl-5,6,7,8-tetrahydromethanopterin (R03390, EC 2.3.1.101). Catalysed by formylmethanofuran--tetrahydromethanopterin N-formyltransferase: fhcD (CU048_00750).
  5-Formyl-5,6,7,8-tetrahydromethanopterin <=> 5,10-Methenyltetrahydromethanopterin. 5,10-Methenyltetrahydromethanopterin + H2O <=> 5-Formyl-5,6,7,8-tetrahydromethanopterin + H+ (R03464, EC 3.5.4.27). Catalysed by methenyltetrahydromethanopterin cyclohydrolase: CU048_00835.
  5,10-Methylenetetrahydrofolate <=> 5-Methyltetrahydrofolate. 5-Methyltetrahydrofolate + NAD+ <=> 5,10-Methylenetetrahydrofolate + NADH + H+ (R07168, EC 1.5.1.54). Catalysed by methylenetetrahydrofolate reductase (NADH): metF (CU048_05190).
  (2R)-3-Sulfolactate <=> 3-Sulfopyruvate. (2R)-3-Sulfolactate + NAD+ <=> 3-Sulfopyruvate + NADH + H+ (R07136, EC 1.1.1.37). Catalysed by malate dehydrogenase: mdh.
  3-(Methylthio)propanoyl-CoA <=> 3-(Methylthio)acryloyl-CoA. 3-(Methylthio)propanoyl-CoA + Acceptor <=> 3-(Methylthio)acryloyl-CoA + Reduced acceptor (R11130, EC 1.3.99.41). Catalysed by 3-(methylsulfanyl)propanoyl-CoA dehydrogenase: CU048_01110.
  Ammonia <=> Hydroxylamine. Ammonia + Oxygen + Ubiquinol <=> Hydroxylamine + H2O + Ubiquinone (R00148, EC 1.14.99.39). Catalysed by methane/ammonia monooxygenase subunit B: CU048_09970; methane/ammonia monooxygenase subunit C: CU048_09960, CU048_11755.
  Methane <=> Methanol. Methane + Hydroquinone + Oxygen <=> Methanol + Quinone + H2O (R09518, EC 1.14.18.3). Catalysed by methane/ammonia monooxygenase subunit B: CU048_09970; methane/ammonia monooxygenase subunit C: CU048_09960, CU048_11755.
  (Z)-But-2-ene-1,2,3-tricarboxylate <=> (2S,3R)-3-Hydroxybutane-1,2,3-tricarboxylate. (2S,3R)-3-Hydroxybutane-1,2,3-tricarboxylate <=> (Z)-But-2-ene-1,2,3-tricarboxylate + H2O (R04425, EC 4.2.1.99). Catalysed by aconitate hydratase A / 2-methylisocitrate dehydratase: acnA.
  Acetaldehyde <=> Acetate. Acetaldehyde + NADP+ + H2O <=> Acetate + NADPH + H+ (R00711, EC 1.2.1.-). Catalysed by aldehyde dehydrogenase: CU048_00390.
  Acetylene <=> Ethylene. Acetylene + Reduced ferredoxin + 2 H+ + ATP + H2O <=> Ethylene + Oxidized ferredoxin + ADP + Orthophosphate (R05496, EC 1.18.6.1). Catalysed by nitrogenase molybdenum-iron protein alpha chain: nifD (CU048_12490); nitrogenase iron protein NifH: nifH (CU048_12485); nitrogenase molybdenum-iron protein beta chain: nifK (CU048_12495).
  Glycolate <=> Glyoxylate. Glycolate + Oxygen <=> Glyoxylate + Hydrogen peroxide (R00475, EC 1.1.3.15). Catalysed by glycolate dehydrogenase iron-sulfur subunit: CU048_09445.
  Glycolate <=> Glyoxylate. Glycolate + Acceptor <=> Glyoxylate + Reduced acceptor (R00476, EC 1.1.99.14). Catalysed by glycolate dehydrogenase iron-sulfur subunit: CU048_09445.
  (S)-Malate <=> Glyoxylate. (S)-Malate + CoA <=> Acetyl-CoA + H2O + Glyoxylate (R00472, EC 2.3.3.9). Catalysed by malate synthase: CU048_01950.
  Pyruvate <=> Phosphoenolpyruvate. ATP + Pyruvate <=> ADP + Phosphoenolpyruvate (R00200, EC 2.7.1.40). Catalysed by pyruvate kinase: pyk (CU048_04825).
  Pyruvate <=> Acetyl-CoA. Pyruvate + CoA + NAD+ <=> Acetyl-CoA + CO2 + NADH + H+ (R00209, EC 1.2.1.104). Catalysed by pyruvate dehydrogenase E1 component subunit alpha: pdhA (CU048_00190), pdhA (CU048_04085); pyruvate dehydrogenase E1 component subunit beta: CU048_00195.
  L-Glutamate <=> L-Glutamine. 2 L-Glutamate + NADP+ <=> L-Glutamine + 2-Oxoglutarate + NADPH + H+ (R00114, EC 1.4.1.13). Catalysed by glutamate synthase (NADPH) large chain: CU048_09330; glutamate synthase (NADPH) small chain: gltD.
  2-Oxoglutarate <=> Succinyl-CoA. 2-Oxoglutarate + CoA + NAD+ <=> Succinyl-CoA + CO2 + NADH + H+ (R08549, EC 1.2.1.105). Catalysed by 2-oxoglutarate dehydrogenase E1 component: sucA (CU048_13075).
  5-Aminolevulinate <=> Porphobilinogen. 2 5-Aminolevulinate <=> Porphobilinogen + 2 H2O (R00036, EC 4.2.1.24). Catalysed by porphobilinogen synthase: CU048_15690.
  Uroporphyrinogen III <=> Precorrin 2. 2 S-Adenosyl-L-methionine + Uroporphyrinogen III <=> 2 S-Adenosyl-L-homocysteine + Precorrin 2 (R03194, EC 2.1.1.107). Catalysed by uroporphyrin-III C-methyltransferase / precorrin-2 dehydrogenase / sirohydrochlorin ferrochelatase: cobA (CU048_09795).
  Precorrin 2 <=> Sirohydrochlorin. Precorrin 2 + NAD+ <=> Sirohydrochlorin + NADH + H+ (R03947, EC 1.3.1.76). Catalysed by uroporphyrin-III C-methyltransferase / precorrin-2 dehydrogenase / sirohydrochlorin ferrochelatase: cobA.
  3-Phospho-D-glycerate <=> 3-Phosphonooxypyruvate. 3-Phospho-D-glycerate + NAD+ <=> 3-Phosphonooxypyruvate + NADH + H+ (R01513, EC 1.1.1.95). Catalysed by D-3-phosphoglycerate dehydrogenase / 2-oxoglutarate reductase: CU048_05930.
  L-Serine <=> O-Acetyl-L-serine. L-Serine + Acetyl-CoA <=> O-Acetyl-L-serine + CoA (R00586, EC 2.3.1.30). Catalysed by serine O-acetyltransferase: cysE (CU048_01640), cysE (CU048_11990), cysE (CU048_12610).
  Hydrogen sulfide + O-Acetyl-L-serine <=> Acetate + L-Cysteine. O-Acetyl-L-serine + Hydrogen sulfide <=> L-Cysteine + Acetate (R00897, EC 2.5.1.47). Catalysed by cysteine synthase: CU048_15740.
  L-Serine <=> 5,10-Methylenetetrahydromethanopterin. L-Serine + 5,6,7,8-Tetrahydromethanopterin <=> 5,10-Methylenetetrahydromethanopterin + Glycine + H2O (R09099, EC 2.1.2.1). Catalysed by glycine hydroxymethyltransferase: glyA.
  5,10-Methylenetetrahydromethanopterin <=> 5,10-Methenyltetrahydromethanopterin. 5,10-Methylenetetrahydromethanopterin + NADP+ <=> 5,10-Methenyltetrahydromethanopterin + NADPH (R08059, EC 1.5.1.-). Catalysed by methylene-tetrahydromethanopterin dehydrogenase: CU048_00845.
  2-Phospho-D-glycerate <=> 3-Phospho-D-glycerate (R01518, EC 5.4.2.11). Catalysed by 2,3-bisphosphoglycerate-dependent phosphoglycerate mutase: CU048_05400.
  Homogentisate <=> 4-Maleylacetoacetate. Homogentisate + Oxygen <=> 4-Maleylacetoacetate (R02519, EC 1.13.11.5). Catalysed by homogentisate 1,2-dioxygenase: CU048_02485.
  4-Maleylacetoacetate <=> 4-Fumarylacetoacetate (R03181, EC 5.2.1.2). Catalysed by maleylacetoacetate isomerase: maiA (CU048_02495).
  Formate <=> CO2. Formate + NAD+ <=> H+ + CO2 + NADH (R00519, EC 1.17.1.9). Catalysed by formate dehydrogenase: CU048_08645.
  3-Hydroxypimeloyl-CoA <=> 3-Oxopimeloyl-CoA. 3-Hydroxypimeloyl-CoA + NAD+ <=> 3-Oxopimeloyl-CoA + NADH + H+ (R05305, EC 1.1.1.35). Catalysed by 3-hydroxyacyl-CoA dehydrogenase / enoyl-CoA hydratase / 3-hydroxybutyryl-CoA epimerase: CU048_01095; 3-hydroxyacyl-CoA dehydrogenase / enoyl-CoA hydratase / 3-hydroxybutyryl-CoA epimerase / enoyl-CoA isomerase: CU048_05445.
  Ammonia <=> L-Glutamine. ATP + L-Glutamate + Ammonia <=> ADP + Orthophosphate + L-Glutamine (R00253, EC 6.3.1.2). Catalysed by glutamine synthetase: glnA (CU048_15720).
  Acrylic acid <=> Acrylamide. Acrylic acid + Ammonia <=> Acrylamide + H2O (R05551, EC 3.5.1.4). Catalysed by amidase: CU048_14005.
  3'-Phosphoadenylyl sulfate <=> Adenylyl sulfate. 3'-Phosphoadenylyl sulfate + H2O <=> Adenylyl sulfate + Orthophosphate (R00508, EC 3.1.3.7). Catalysed by 3'(2'), 5'-bisphosphate nucleotidase: cysQ (CU048_08915).
  O-Succinyl-L-homoserine + Hydrogen sulfide <=> L-Homocysteine + Succinate (R01288, EC 2.5.1.-). Catalysed by O-succinylhomoserine sulfhydrylase: CU048_01925.
  Nitrogen <=> Ammonia. 16 ATP + Nitrogen + 8 Reduced ferredoxin + 8 H+ + 16 H2O <=> 16 Orthophosphate + 16 ADP + 8 Oxidized ferredoxin + 2 Ammonia + Hydrogen (R05185, EC 1.18.6.1). Catalysed by nitrogenase molybdenum-iron protein alpha chain: nifD; nitrogenase iron protein NifH: nifH; nitrogenase molybdenum-iron protein beta chain: nifK.
  D-Glucose 1-phosphate <=> UDP-glucose. UTP + D-Glucose 1-phosphate <=> Diphosphate + UDP-glucose (R00289, EC 2.7.7.9). Catalysed by UTP--glucose-1-phosphate uridylyltransferase: galU (CU048_13140).
  O-Phospho-L-serine <=> L-Serine. O-Phospho-L-serine + H2O <=> L-Serine + Orthophosphate (R00582, EC 3.1.3.3). Catalysed by phosphoserine phosphatase: serB (CU048_06590).
  Benzoyl phosphate <=> Benzoate. Benzoyl phosphate + H2O <=> Benzoate + Orthophosphate (R01421, EC 3.6.1.7). Catalysed by acylphosphatase: CU048_14725.
  Pyridoxamine <=> Pyridoxal. Pyridoxamine + H2O + Oxygen <=> Pyridoxal + Ammonia + Hydrogen peroxide (R01710, EC 1.4.3.5). Catalysed by pyridoxamine 5'-phosphate oxidase: pdxH (CU048_07840).
  Pyridoxine <=> Pyridoxal. Pyridoxine + Oxygen <=> Pyridoxal + Hydrogen peroxide (R01711, EC 1.4.3.5). Catalysed by pyridoxamine 5'-phosphate oxidase: pdxH.
  LL-2,6-Diaminoheptanedioate <=> meso-2,6-Diaminoheptanedioate (R02735, EC 5.1.1.7). Catalysed by diaminopimelate epimerase: CU048_10065.
  meso-2,6-Diaminoheptanedioate <=> L-Lysine. meso-2,6-Diaminoheptanedioate <=> L-Lysine + CO2 (R00451, EC 4.1.1.20). Catalysed by diaminopimelate decarboxylase: lysA (CU048_01870).
  Vanillate <=> 3,4-Dihydroxybenzoate. Vanillate + Oxygen + NADH + H+ <=> 3,4-Dihydroxybenzoate + NAD+ + H2O + Formaldehyde (R05274, EC 1.14.13.82). Catalysed by vanillate monooxygenase ferredoxin subunit: CU048_10965.
  (2E)-5-Methylhexa-2,4-dienoyl-CoA <=> 3-Hydroxy-5-methylhex-4-enoyl-CoA. (2E)-5-Methylhexa-2,4-dienoyl-CoA + H2O <=> 3-Hydroxy-5-methylhex-4-enoyl-CoA (R08093, EC 4.2.1.17). Catalysed by 3-hydroxyacyl-CoA dehydrogenase / enoyl-CoA hydratase / 3-hydroxybutyryl-CoA epimerase: CU048_01095; 3-hydroxyacyl-CoA dehydrogenase / enoyl-CoA hydratase / 3-hydroxybutyryl-CoA epimerase / enoyl-CoA isomerase: CU048_05445.
  3-Hydroxy-5-methylhex-4-enoyl-CoA <=> 5-Methyl-3-oxo-4-hexenoyl-CoA. 3-Hydroxy-5-methylhex-4-enoyl-CoA + NAD+ <=> 5-Methyl-3-oxo-4-hexenoyl-CoA + NADH + H+ (R08094, EC 1.1.1.35). Catalysed by 3-hydroxyacyl-CoA dehydrogenase / enoyl-CoA hydratase / 3-hydroxybutyryl-CoA epimerase: CU048_01095; 3-hydroxyacyl-CoA dehydrogenase / enoyl-CoA hydratase / 3-hydroxybutyryl-CoA epimerase / enoyl-CoA isomerase: CU048_05445.
  (+)-Camphor <=> (+)-exo-5-Hydroxycamphor. Reduced putidaredoxin + (+)-Camphor + Oxygen <=> (+)-exo-5-Hydroxycamphor + Oxidized putidaredoxin + H2O (R03818, EC 1.14.15.1). Catalysed by putidaredoxin---NAD+ reductase: CU048_06830.
  Protoanemonin <=> cis-Acetylacrylate. Protoanemonin + H2O <=> cis-Acetylacrylate (R05510, EC 3.1.1.45). Catalysed by carboxymethylenebutenolidase: CU048_02445.
  2,3,4,5-Tetrahydrodipicolinate <=> N-Succinyl-2-L-amino-6-oxoheptanedioate. Succinyl-CoA + 2,3,4,5-Tetrahydrodipicolinate + H2O <=> CoA + N-Succinyl-2-L-amino-6-oxoheptanedioate (R04365, EC 2.3.1.117). Catalysed by 2,3,4,5-tetrahydropyridine-2,6-dicarboxylate N-succinyltransferase: dapD (CU048_10975).
  cis-4-Carboxymethylenebut-2-en-4-olide <=> 2-Maleylacetate. cis-4-Carboxymethylenebut-2-en-4-olide + H2O <=> 2-Maleylacetate (R03893, EC 3.1.1.45). Catalysed by carboxymethylenebutenolidase: CU048_02445.
  cis-2-Chloro-4-carboxymethylenebut-2-en-1,4-olide <=> 2-Chloromaleylacetate. cis-2-Chloro-4-carboxymethylenebut-2-en-1,4-olide + H2O <=> 2-Chloromaleylacetate (R05511, EC 3.1.1.45). Catalysed by carboxymethylenebutenolidase: CU048_02445.
  trans-4-Carboxymethylenebut-2-en-4-olide <=> 2-Maleylacetate. trans-4-Carboxymethylenebut-2-en-4-olide + H2O <=> 2-Maleylacetate (R06838, EC 3.1.1.45). Catalysed by carboxymethylenebutenolidase: CU048_02445.
  Urea-1-carboxylate <=> CO2. Urea-1-carboxylate + H2O <=> 2 CO2 + 2 Ammonia (R00005, EC 3.5.1.54). Catalysed by allophanate hydrolase: atzF (CU048_05650).
  2,5-Dichloro-carboxymethylenebut-2-en-4-olide <=> 2,5-Dichloro-4-oxohex-2-enedioate. 2,5-Dichloro-carboxymethylenebut-2-en-4-olide + H2O <=> 2,5-Dichloro-4-oxohex-2-enedioate (R06835, EC 3.1.1.45). Catalysed by carboxymethylenebutenolidase: CU048_02445.
  2-Phenylacetamide <=> Phenylacetic acid. 2-Phenylacetamide + H2O <=> Phenylacetic acid + Ammonia (R02540, EC 3.5.1.4). Catalysed by amidase: CU048_14005.
  3-Hydroxy-5-oxohexanoate <=> 3-Hydroxy-5-oxohexanoyl-CoA. 3-Hydroxy-5-oxohexanoate + Acetyl-CoA <=> 3-Hydroxy-5-oxohexanoyl-CoA + Acetate (R07832, EC 2.8.3.8). Catalysed by acetate CoA/acetoacetate CoA-transferase alpha subunit: CU048_03230.
  Benzamide <=> Benzoate. Benzamide + H2O <=> Benzoate + Ammonia (R05590, EC 3.5.1.4). Catalysed by amidase: CU048_14005.
  Trinitrotoluene <=> 4-Hydroxylamino-2,6-dinitrotoluene. Trinitrotoluene + 2 NADPH + 2 H+ <=> 4-Hydroxylamino-2,6-dinitrotoluene + 2 NADP+ + H2O (R08014, EC 1.-.-.-). Catalysed by N-ethylmaleimide reductase: CU048_13145.
  Trinitrotoluene <=> 4-Hydroxylamino-2,6-dinitrotoluene. Trinitrotoluene + 2 NADH + 2 H+ <=> 4-Hydroxylamino-2,6-dinitrotoluene + 2 NAD+ + H2O (R08017, EC 1.-.-.-). Catalysed by N-ethylmaleimide reductase: CU048_13145.
  Trinitrotoluene <=> 2-Hydroxylamino-4,6-dinitrotoluene. Trinitrotoluene + 2 NADH + 2 H+ <=> 2-Hydroxylamino-4,6-dinitrotoluene + 2 NAD+ + H2O (R08042, EC 1.-.-.-). Catalysed by N-ethylmaleimide reductase: CU048_13145.
  5-Fluoromuconolactone <=> 2-Maleylacetate. 5-Fluoromuconolactone + H2O <=> 2-Maleylacetate + Hydrofluoric acid (R08120, EC 3.1.1.45). Catalysed by carboxymethylenebutenolidase: CU048_02445.
  4-Fluoromuconolactone <=> 2-Maleylacetate. 4-Fluoromuconolactone + H2O <=> 2-Maleylacetate + Hydrofluoric acid (R08121, EC 3.1.1.45). Catalysed by carboxymethylenebutenolidase: CU048_02445.
  2,3,5-Trichlorodienelactone <=> 2,3,5-Trichloromaleylacetate. 2,3,5-Trichlorodienelactone + H2O <=> 2,3,5-Trichloromaleylacetate (R09136, EC 3.1.1.45). Catalysed by carboxymethylenebutenolidase: CU048_02445.
  3-Chloro-2-methyldienelactone <=> 3-Chloro-2-methylmaleylacetate. 3-Chloro-2-methyldienelactone + H2O <=> 3-Chloro-2-methylmaleylacetate (R09220, EC 3.1.1.45). Catalysed by carboxymethylenebutenolidase: CU048_02445.
  2-Chloro-5-methyl-cis-dienelactone <=> 2-Chloro-5-methylmaleylacetate. 2-Chloro-5-methyl-cis-dienelactone + H2O <=> 2-Chloro-5-methylmaleylacetate (R09222, EC 3.1.1.45). Catalysed by carboxymethylenebutenolidase: CU048_02445.
  (-)-Camphor <=> (-)-3-exo-Hydroxycamphor. (-)-Camphor + Reduced putidaredoxin + Oxygen <=> (-)-3-exo-Hydroxycamphor + Oxidized putidaredoxin + H2O (R13092, EC 1.14.15.1). Catalysed by putidaredoxin---NAD+ reductase: CU048_06830.

## Other genes on the map
  CU048_07440: VWA domain-containing protein [K16257]

## Modules complete in this genome
  Formaldehyde assimilation, serine pathway (M00346)
  Pentose phosphate pathway, oxidative phase, glucose-6P => ribulose-5P (M00006)
  Pentose phosphate pathway, non-oxidative phase, fructose-6P => ribose-5P (M00007)
  Entner-Doudoroff pathway, glucose-6P => glyceraldehyde-3P + pyruvate (M00008)
  Assimilatory nitrate reduction, nitrate => ammonia (M00531)
  CAM (Crassulacean acid metabolism), dark (M00168)
  CAM (Crassulacean acid metabolism), light (M00169)
  Nitrogen fixation, nitrogen => ammonia (M00175)
